Pathway: Biosynthesis of nucleotide sugars - Niabella defluvii
KEGG pathway ndf01250
Organism: Niabella defluvii (Prokaryotes > Bacteria > Bacteroidota > Niabella)
Projected from a reference pathway through KEGG orthologs, so not all of it need apply to this organism.
Only part of this genome's gene assignments is listed here.
Class: Pathway map

GDP-Man biosynthesis, Fru-6P => GDP-Man (module M01000, partly present)
Step 1: D-Fructose 6-phosphate <=> D-Mannose 6-phosphate. D-Mannose 6-phosphate <=> D-Fructose 6-phosphate (R00772, EC 5.3.1.8). Catalysed by mannose-6-phosphate isomerase: manA (KRR40_23960).
Step 2: D-Mannose 6-phosphate => D-Mannose 1-phosphate. Reaction R01818.
Step 3: D-Mannose 1-phosphate => GDP-mannose. GTP + D-Mannose 1-phosphate <=> Diphosphate + GDP-mannose (R00885, EC 2.7.7.13). Catalysed by mannose-1-phosphate guanylyltransferase: KRR40_16060.

Further reactions
* D-glycero-beta-D-manno-Heptose 1-phosphate => ADP-D-glycero-beta-D-manno-heptose. ATP + D-glycero-beta-D-manno-Heptose 1-phosphate <=> Diphosphate + ADP-D-glycero-beta-D-manno-heptose (R05644, EC 2.7.7.70). Catalysed by D-glycero-beta-D-manno-heptose 1-phosphate adenylyltransferase: rfaE2 (KRR40_31425).
* D-Arabinose 5-phosphate => 3-Deoxy-D-manno-octulosonate 8-phosphate. 3-Deoxy-D-manno-octulosonate 8-phosphate + Orthophosphate <=> Phosphoenolpyruvate + D-Arabinose 5-phosphate + H2O (R03254, EC 2.5.1.55). Catalysed by 2-dehydro-3-deoxyphosphooctonate aldolase (KDO 8-P synthase): KRR40_29895.
